Glycolysis/gluconeogenesis in Escherichia coli TW10119
Subsystem of AGORA2 Escherichia coli TW10119, a genome-scale metabolic model of Escherichia coli TW10119, version 2.01. It holds 33 reactions and 42 genes.

- Water + Salicin 6-phosphate → 2-(Hydroxymethyl)phenol + D-Glucose 6-phosphate in the cytosol. 6-phospho-beta-glucosidase (EC 3.2.1.86), encoded by ECTW10119_RS06090.
- D-Glucose 6-phosphate ⇌ beta-D-glucose 6-phosphate in the cytosol. alpha-D-Glucose 6-phosphate ketol-isomerase (EC 5.3.1.9), encoded by ECTW10119_RS00175.
- beta-D-glucose 6-phosphate ⇌ D-Fructose 6-phosphate in the cytosol. beta-D-Glucose 6-phosphate ketol-isomerase (EC 5.3.1.9), encoded by ECTW10119_RS00175.
- ATP + D-Fructose 6-phosphate → ADP + D-Fructose 1,6-bisphosphate + proton in the cytosol. Phosphofructokinase (EC 2.7.1.11), encoded by 1005522.3.2714_23.peg or 1005522.3.5532_22.peg.
- D-Fructose 1,6-bisphosphate ⇌ Dihydroxyacetone phosphate + Glyceraldehyde 3-phosphate in the cytosol. Fructose-Bisphosphate Aldolase (EC 4.1.2.13), encoded by 1005522.3.3296_4.peg or 1005522.3.4401_5.peg or 1005522.3.4982_5.peg.
- Dihydroxyacetone phosphate ⇌ Glyceraldehyde 3-phosphate in the cytosol. Triose-Phosphate Isomerase (EC 5.3.1.1), encoded by 1005522.3.5536_45.peg.
- Glyceraldehyde 3-phosphate + Nicotinamide adenine dinucleotide + hydrogenphosphate ⇌ 3-Phospho-D-glyceroyl phosphate + proton + Nicotinamide adenine dinucleotide - reduced in the cytosol. Glyceraldehyde-3-Phosphate Dehydrogenase (EC 1.2.1.12, 1.2.1.59), encoded by ECTW10119_RS13145 or ECTW10119_RS14630.
- 3-Phospho-D-glyceroyl phosphate + Water → 3-Phospho-D-glycerate + proton + hydrogenphosphate in the cytosol. Acylphosphatase (EC 3.6.1.7), encoded by ECTW10119_RS18320.
- 3-Phospho-D-glycerate + ATP ⇌ 3-Phospho-D-glyceroyl phosphate + ADP in the cytosol. Phosphoglycerate Kinase (EC 2.7.2.3), encoded by 1005522.3.4402_30.peg.
- D-Glycerate 2-phosphate ⇌ 3-Phospho-D-glycerate in the cytosol. Phosphoglycerate Mutase (EC 5.4.2.1, 5.4.2.11, 5.4.2.12), encoded by 1005522.3.1283_33.peg or 1005522.3.363_33.peg or 1005522.3.5137_34.peg.
- D-Fructose 1,6-bisphosphate + Water → D-Fructose 6-phosphate + hydrogenphosphate in the cytosol. Fructose-Bisphosphatase (EC 3.1.3.11), encoded by 1005522.3.206_8.peg or 1005522.3.4411_10.peg or 1005522.3.5542_10.peg.
- D-Glucose 6-phosphate ⇌ D-Fructose 6-phosphate in the cytosol. Glucose-6-Phosphate Isomerase (EC 5.3.1.9), encoded by 1005522.3.5648_27.peg.
- beta D-Glucose 1-phosphate ⇌ beta-D-glucose 6-phosphate in the cytosol. phosphoglucomutase (EC 5.4.2.2), encoded by ECTW10119_RS14890.
- D-Glucose 1-phosphate ⇌ D-Glucose 6-phosphate in the cytosol. Phosphoglucomutase (EC 5.4.2.2, 5.4.2.5, 5.4.2.8), encoded by ECTW10119_RS19945.
- Water + Salicin 6-phosphate → 2-(Hydroxymethyl)phenol + beta-D-glucose 6-phosphate in the cytosol. Salicin 6 phosphate glucohydrolase (EC 3.2.1.86), encoded by ECTW10119_RS07060 or ECTW10119_RS06090.
- Arbutin 6-phosphate + Water → D-Glucose 6-phosphate + Hydroquinone in the cytosol. Arbutin 6-phosphate glucohydrolase (EC 3.2.1.86), encoded by ECTW10119_RS06090.
- Arbutin 6-phosphate + Water → beta-D-glucose 6-phosphate + Hydroquinone in the cytosol. Arbutin 6-phosphate glucohydrolase (EC 3.2.1.86), encoded by ECTW10119_RS07060 or ECTW10119_RS06090.
- Acetate + ATP + Coenzyme A → Acetyl-CoA + AMP + Diphosphate in the cytosol. Acetyl Coenzyme A Synthetase (EC 6.2.1.1), encoded by ECTW10119_RS25410.
- S-Acetyldihydrolipoamide + Coenzyme A ⇌ Acetyl-CoA + dihydrolipoamide in the cytosol. pyruvate dehydrogenase (dihydrolipoamide) reversible (EC 2.3.1.12), encoded by ECTW10119_RS23305.
- dihydrolipoamide + Nicotinamide adenine dinucleotide → proton + lipoamide + Nicotinamide adenine dinucleotide - reduced in the cytosol. pyruvate dehydrogenase (dihydrolipoamide dehydrogenase) (EC 1.8.1.4), encoded by ECTW10119_RS23300 or ECTW10119_RS23300 or ECTW10119_RS22260.
- Ethanol + Nicotinamide adenine dinucleotide ⇌ Acetaldehyde + proton + Nicotinamide adenine dinucleotide - reduced in the cytosol. alcohol dehydrogenase (ethanol) (EC 1.1.1.1, 1.1.1.71), encoded by ECTW10119_RS02700 or ECTW10119_RS21085 or ECTW10119_RS15620 or ECTW10119_RS22110 or ECTW10119_RS24455.
- 6-Phospho-beta-D-glucosyl-(1,4)-D-glucose + Water → D-Glucose 6-phosphate + D-glucose in the cytosol. 6-phospho-beta-glucosidase (EC 3.2.1.86), encoded by ECTW10119_RS06090.
- beta D-glucose ⇌ D-glucose in the cytosol. aldose 1-epimerase (glucose), reversible (EC 5.1.3.3), encoded by ECTW10119_RS19615.
- ATP + D-glucose → ADP + D-Glucose 6-phosphate + proton in the cytosol. Hexokinase (D-Glucose:ATP) (EC 2.7.1.1, 2.7.1.2), encoded by ECTW10119_RS08820.
- D-Glycerate 2-phosphate ⇌ Water + Phosphoenolpyruvate in the cytosol. Enolase (EC 4.2.1.11), encoded by 1005522.3.4230_3.peg.
- ADP + proton + Phosphoenolpyruvate → ATP + Pyruvate in the cytosol. Pyruvate Kinase (EC 2.7.1.40), encoded by 1005522.3.2665_36.peg or 1005522.3.2857_36.peg.
- L-lactate + Nicotinamide adenine dinucleotide ⇌ proton + Nicotinamide adenine dinucleotide - reduced + Pyruvate in the cytosol. L-Lactate Dehydrogenase (EC 1.1.1.27), encoded by ECTW10119_RS02620.
- ATP + Water + Pyruvate → AMP + 2 proton + Phosphoenolpyruvate + hydrogenphosphate in the cytosol. phosphoenolpyruvate synthase (EC 2.7.9.2), encoded by ECTW10119_RS13530.
- ATP + D-Fructose 1-phosphate → ADP + D-Fructose 1,6-bisphosphate + proton in the cytosol. fructose-1-phosphate kinase (EC 2.7.1.56), encoded by ECTW10119_RS10275 and unknown gene.
- D-Glucose 1-phosphate + Water → D-glucose + hydrogenphosphate in the cytosol. Glucose-1-phosphatase, irreversible, encoded by ECTW10119_RS17930.
- ATP + D-Glucose 1-phosphate + proton → ADP alpha-D-glucoside(2-) + Diphosphate in the cytosol. glucose-1-phosphate adenylyltransferase (EC 2.7.7.27), encoded by unknown gene and ECTW10119_RS03655.
- ATP + beta D-glucose → ADP + beta-D-glucose 6-phosphate + proton in the cytosol. ATPD-glucose 6-phosphotransferase (EC 2.7.1.1), encoded by ECTW10119_RS08820.
- ATP + D-Tagatose 6-phosphate → ADP + proton + D-Tagatose 1,6-biphosphate in the cytosol. Phosphofructokinase (EC 2.7.1.11), encoded by (unknown gene and ECTW10119_RS10275) or ECTW10119_RS00775.

Genes: ECTW10119_RS06090, ECTW10119_RS07060, ECTW10119_RS25410, ECTW10119_RS18320, ECTW10119_RS02700, ECTW10119_RS21085, ECTW10119_RS15620, ECTW10119_RS22110, ECTW10119_RS24455, 1005522.3.4230_3.peg, 1005522.3.3296_4.peg, 1005522.3.4401_5.peg, 1005522.3.4982_5.peg, 1005522.3.206_8.peg, 1005522.3.4411_10.peg, 1005522.3.5542_10.peg, ECTW10119_RS10275, ECTW10119_RS17930, ECTW10119_RS00175, ECTW10119_RS19615, ECTW10119_RS13145, ECTW10119_RS14630, ECTW10119_RS03655, ECTW10119_RS08820, ECTW10119_RS02620, ECTW10119_RS23305, ECTW10119_RS23300, ECTW10119_RS22260, 1005522.3.2714_23.peg, 1005522.3.5532_22.peg, ECTW10119_RS00775, 1005522.3.5648_27.peg, 1005522.3.4402_30.peg, 1005522.3.1283_33.peg, 1005522.3.363_33.peg, 1005522.3.5137_34.peg, ECTW10119_RS19945, ECTW10119_RS14890, ECTW10119_RS13530, 1005522.3.2665_36.peg, 1005522.3.2857_36.peg, 1005522.3.5536_45.peg